Fluorobenzoate degradation - Paracoccus sp. AK26
KEGG pathway paak00364
Organism: Paracoccus sp. AK26 (Prokaryotes > Bacteria > Alphaproteobacteria > Paracoccus)
Projected from a reference pathway through KEGG orthologs, so not all of it need apply to this organism.
Class: Metabolism > Xenobiotics biodegradation and metabolism

[Reactions]
* 5-Fluoromuconolactone => 2-Maleylacetate. 5-Fluoromuconolactone + H2O <=> 2-Maleylacetate + Hydrofluoric acid (R08120, EC 3.1.1.45). Catalysed by carboxymethylenebutenolidase: FIU66_16815.
* 4-Fluoromuconolactone => 2-Maleylacetate. 4-Fluoromuconolactone + H2O <=> 2-Maleylacetate + Hydrofluoric acid (R08121, EC 3.1.1.45). Catalysed by carboxymethylenebutenolidase: FIU66_16815.
